Glycerophospholipid metabolism in Acinetobacter baumannii AB 2008 23 07 01 7 (part 1 of 2)
Subsystem of AGORA2 Acinetobacter baumannii AB 2008 23 07 01 7, a genome-scale metabolic model of Acinetobacter baumannii AB 2008 23 07 01 7, version 2.01. It holds 182 reactions and 24 genes.

reaction | equation | compartment | EC | gene rule | PMID
AIHPDCOATA: 14-methyl-hexa-decanoyl-ACP[acyl-carrier-protein] transferase | 14-methyl-hexa-decanoyl-ACP + CoA ⇌ acyl carrier protein + fa12coa,Anteiso-C17:0 CoA Anteisoheptadecanoyl-CoA | cytosol | 2.3.1.180 | Acinetobacter_baumannii_AB_2008_23_07_01_7__.RAST.CDS.2143 or Acinetobacter_baumannii_AB_2008_23_07_01_7__.RAST.CDS.993 | -
2MBCOATA: 2-methylbutanoyl-CoA[acyl-carrier-protein] transferase | 2-methylbutanoyl-CoA(4-) + acyl carrier protein ⇌ 2-methylbutanoyl-ACP,2-methylbutyryl-ACP + CoA | cytosol | 2.3.1.180 | Acinetobacter_baumannii_AB_2008_23_07_01_7__.RAST.CDS.2143 or Acinetobacter_baumannii_AB_2008_23_07_01_7__.RAST.CDS.993 | -
AIPDCOATA: 12-methyl-tetra-decanoyl-ACP[acyl-carrier-protein] transferase | 12-methyl-tetra-decanoyl-ACP + CoA ⇌ acyl carrier protein + fa4coa,Anteiso-C15:0 CoA Anteisopentadecanoyl-CoA | cytosol | 2.3.1.180 | Acinetobacter_baumannii_AB_2008_23_07_01_7__.RAST.CDS.2143 or Acinetobacter_baumannii_AB_2008_23_07_01_7__.RAST.CDS.993 | -
IBCOATA: 2-methylpropionyl-CoA[acyl-carrier-protein] transferase | acyl carrier protein + isobutyryl-CoA(4-) ⇌ 2-methylpropionyl-ACP,isobutyryl-ACP + CoA | cytosol | 2.3.1.180 | Acinetobacter_baumannii_AB_2008_23_07_01_7__.RAST.CDS.2143 or Acinetobacter_baumannii_AB_2008_23_07_01_7__.RAST.CDS.993 | -
IHDCOATA: 14-methyl-pentadecanoyl-ACP[acyl-carrier-protein] transferase | 14-methyl-pentadecanoyl-ACP + CoA ⇌ acyl carrier protein + fa6coa,Iso-C16:0 CoA Isohexadecanoyl-CoA | cytosol | 2.3.1.180 | Acinetobacter_baumannii_AB_2008_23_07_01_7__.RAST.CDS.993 or Acinetobacter_baumannii_AB_2008_23_07_01_7__.RAST.CDS.2143 | -
IHPDCOATA: 15-methyl-hexa-decanoyl-ACP[acyl-carrier-protein] transferase | 15-methyl-hexa-decanoyl-ACP + CoA ⇌ acyl carrier protein + fa11coa, Iso-C17:0 CoA Isoheptadecanoyl-CoA | cytosol | 2.3.1.180 | Acinetobacter_baumannii_AB_2008_23_07_01_7__.RAST.CDS.993 or Acinetobacter_baumannii_AB_2008_23_07_01_7__.RAST.CDS.2143 | -
IPDCOATA: 13-methyl-tetra-decanoyl-ACP[acyl-carrier-protein] transferase | 13-methyl-tetra-decanoyl-ACP + CoA ⇌ acyl carrier protein + fa3coa,Iso-C15:0 CoA Isopentadecanoyl-CoA | cytosol | 2.3.1.180 | Acinetobacter_baumannii_AB_2008_23_07_01_7__.RAST.CDS.993 or Acinetobacter_baumannii_AB_2008_23_07_01_7__.RAST.CDS.2143 | -
ITDCOATA: 12-methyl-tridecanoyl-ACP[acyl-carrier-protein] transferase | 12-methyl-tridecanoyl-ACP + CoA ⇌ acyl carrier protein + fa1coa,Iso-C14:0 CoA Isotetradecanoyl-CoA | cytosol | 2.3.1.180 | Acinetobacter_baumannii_AB_2008_23_07_01_7__.RAST.CDS.993 or Acinetobacter_baumannii_AB_2008_23_07_01_7__.RAST.CDS.2143 | -
IVCOATA: 3-methylbutanoyl-CoA[acyl-carrier-protein] transferase | acyl carrier protein + Isovaleryl-CoA ⇌ 3-methylbutanoyl-ACP,isovaleryl-ACP + CoA | cytosol | 2.3.1.180 | Acinetobacter_baumannii_AB_2008_23_07_01_7__.RAST.CDS.993 or Acinetobacter_baumannii_AB_2008_23_07_01_7__.RAST.CDS.2143 | -
PMTCOATA: hexadecanoyl-ACP[acyl-carrier-protein] transferase | CoA + Palmitoyl-ACP (n-C16:0ACP) ⇌ acyl carrier protein + Palmitoyl-CoA (n-C16:0CoA) | cytosol | 2.3.1.180 | Acinetobacter_baumannii_AB_2008_23_07_01_7__.RAST.CDS.993 or Acinetobacter_baumannii_AB_2008_23_07_01_7__.RAST.CDS.2143 | -
STCOATA: stearyl-ACP[acyl-carrier-protein] transferase | CoA + Octadecanoyl-ACP (n-C18:0ACP) ⇌ acyl carrier protein + Stearoyl-CoA (n-C18:0CoA) | cytosol | 2.3.1.180 | Acinetobacter_baumannii_AB_2008_23_07_01_7__.RAST.CDS.993 or Acinetobacter_baumannii_AB_2008_23_07_01_7__.RAST.CDS.2143 | -
TDCOATA: tetradecanoyl-ACP[acyl-carrier-protein] transferase | CoA + Myristoyl-ACP (n-C14:0ACP) ⇌ acyl carrier protein + Tetradecanoyl-CoA (n-C14:0CoA) | cytosol | 2.3.1.180 | Acinetobacter_baumannii_AB_2008_23_07_01_7__.RAST.CDS.2143 or Acinetobacter_baumannii_AB_2008_23_07_01_7__.RAST.CDS.993 | -
ACOAAGPAT140: myristoyl-1-acylglycerol-3-phosphate O-acyltransferase | 1-tetradecanoyl-sn-glycerol 3-phosphate + Tetradecanoyl-CoA (n-C14:0CoA) → CoA + 1,2-ditetradecanoyl-sn-glycerol 3-phosphate | cytosol | 2.3.1.51 | Acinetobacter_baumannii_AB_2008_23_07_01_7__.RAST.CDS.2389 or Acinetobacter_baumannii_AB_2008_23_07_01_7__.RAST.CDS.446 | -
DASYN140: CDP-diacylglycerol synthetase (n-C14:0) | CTP + H+ + 1,2-ditetradecanoyl-sn-glycerol 3-phosphate → CDP-1,2-ditetradecanoylglycerol + Diphosphate | cytosol | 2.7.7.41 | Acinetobacter_baumannii_AB_2008_23_07_01_7__.RAST.CDS.363 | -
PGSA140: Phosphatidylglycerol synthase (n-C14:0) | CDP-1,2-ditetradecanoylglycerol + Glycerol 3-phosphate → CMP + H+ + Phosphatidylglycerophosphate (ditetradecanoyl, n-C14:0) | cytosol | 2.7.8.5 | Acinetobacter_baumannii_AB_2008_23_07_01_7__.RAST.CDS.3749 | -
PGPP140: phosphatidylglycerol phosphate phosphatase (n-C14:0) | H2O + Phosphatidylglycerophosphate (ditetradecanoyl, n-C14:0) → Phosphatidylglycerol (ditetradecanoyl, n-C14:0) + phosphate | cytosol | 3.1.3.27 | Acinetobacter_baumannii_AB_2008_23_07_01_7__.RAST.CDS.126 | -
CLPNS140: myristoyl-cardiolipin synthase | 2 Phosphatidylglycerol (ditetradecanoyl, n-C14:0) ⇌ cardiolipin (tetratetradecanoyl, n-C14:0) + Glycerol | cytosol | 2.7.8.- | Acinetobacter_baumannii_AB_2008_23_07_01_7__.RAST.CDS.2915 or Acinetobacter_baumannii_AB_2008_23_07_01_7__.RAST.CDS.445 | -
CLPNS160: palmitoyl-cardiolipin synthase | 2 Phosphatidylglycerol (dihexadecanoyl, n-C16:0) ⇌ cardiolipin (tetrahexadecanoyl, n-C16:0) + Glycerol | cytosol | 2.7.8.- | Acinetobacter_baumannii_AB_2008_23_07_01_7__.RAST.CDS.2915 or Acinetobacter_baumannii_AB_2008_23_07_01_7__.RAST.CDS.445 | -
CLPNS180: stearoyl-cardiolipin synthase | 2 Phosphatidylglycerol (dioctadecanoyl, n-C18:0) ⇌ cardiolipin (tetraoctadecanoyl, n-C18:0) + Glycerol | cytosol | 2.7.8.- | Acinetobacter_baumannii_AB_2008_23_07_01_7__.RAST.CDS.445 or Acinetobacter_baumannii_AB_2008_23_07_01_7__.RAST.CDS.2915 | -
CLPNSAI15: anteisopentadecanoyl-cardiolipin synthase | 2 Phosphatidylglycerol (12-methyl-tetradecanoyl, anteiso-C15) ⇌ cardiolipin (12-methyl-tetradecanoyl, anteiso-C15) + Glycerol | cytosol | 2.7.8.- | Acinetobacter_baumannii_AB_2008_23_07_01_7__.RAST.CDS.2915 or Acinetobacter_baumannii_AB_2008_23_07_01_7__.RAST.CDS.445 | -
CLPNSAI17: anteisoheptadecanoyl-cardiolipin synthase | 2 Phosphatidylglycerol (14-methyl-hexadecanoyl, anteiso-C17) ⇌ cardiolipin (14-methyl-hexadecanoyl, anteiso-C17) + Glycerol | cytosol | 2.7.8.- | Acinetobacter_baumannii_AB_2008_23_07_01_7__.RAST.CDS.2915 or Acinetobacter_baumannii_AB_2008_23_07_01_7__.RAST.CDS.445 | -
CLPNSI14: isotetradecanoyl-cardiolipin synthase | 2 Phosphatidylglycerol (12-methyltridecanoyl, iso-C14) ⇌ cardiolipin (12-methyl-tridecanoyl, iso-C14) + Glycerol | cytosol | 2.7.8.- | Acinetobacter_baumannii_AB_2008_23_07_01_7__.RAST.CDS.2915 or Acinetobacter_baumannii_AB_2008_23_07_01_7__.RAST.CDS.445 | -
CLPNSI15: isopentadecanoyl-cardiolipin synthase | 2 Phosphatidylglycerol (13-methyltetradecanoyl, iso-C15) ⇌ cardiolipin (13-methyl-tetradecanoyl, iso-C15) + Glycerol | cytosol | 2.7.8.- | Acinetobacter_baumannii_AB_2008_23_07_01_7__.RAST.CDS.2915 or Acinetobacter_baumannii_AB_2008_23_07_01_7__.RAST.CDS.445 | -
CLPNSI16: isohexadecanoyl-cardiolipin synthase | 2 Phosphatidylglycerol (14-methylpentadecanoyl, iso-C16) ⇌ cardiolipin (14-methyl-pentadecanoyl, iso-C16) + Glycerol | cytosol | 2.7.8.- | Acinetobacter_baumannii_AB_2008_23_07_01_7__.RAST.CDS.2915 or Acinetobacter_baumannii_AB_2008_23_07_01_7__.RAST.CDS.445 | -
CLPNSI17: isoheptadecanoyl-cardiolipin synthase | 2 Phosphatidylglycerol (15-methyl-hexadecanoyl, iso-C17) ⇌ cardiolipin (15-methyl-hexadecanoyl, iso-C17) + Glycerol | cytosol | 2.7.8.- | Acinetobacter_baumannii_AB_2008_23_07_01_7__.RAST.CDS.445 or Acinetobacter_baumannii_AB_2008_23_07_01_7__.RAST.CDS.2915 | -
GLYK: Glycerol Kinase | ATP + Glycerol → ADP + Glycerol 3-phosphate + H+ | cytosol | 2.7.1.30 | Acinetobacter_baumannii_AB_2008_23_07_01_7__.RAST.CDS.1947 | -
G3PAT120: glycerol-3-phosphate acyltransferase (C12:0) | Dodecanoyl-ACP (n-C12:0ACP) + Glycerol 3-phosphate → 1-acyl-sn-glycerol 3-phosphate(2-) + acyl carrier protein | cytosol | 2.3.1.15 | Acinetobacter_baumannii_AB_2008_23_07_01_7__.RAST.CDS.696 | -
AGPAT120: 1-tetradecanoyl-sn-glycerol 3-phosphate O-acyltransferase (n-C12:0) | 1-acyl-sn-glycerol 3-phosphate(2-) + Dodecanoyl-ACP (n-C12:0ACP) → acyl carrier protein + 1,2-didodecanoyl-sn-glycerol 3-phosphate | cytosol | 2.3.1.51 | Acinetobacter_baumannii_AB_2008_23_07_01_7__.RAST.CDS.2389 or Acinetobacter_baumannii_AB_2008_23_07_01_7__.RAST.CDS.446 | -
DASYN120: CDP-diacylglycerol synthetase (n-C12:0) | CTP + H+ + 1,2-didodecanoyl-sn-glycerol 3-phosphate → CDP-1,2-didodecanoylglycerol + Diphosphate | cytosol | 2.7.7.41 | Acinetobacter_baumannii_AB_2008_23_07_01_7__.RAST.CDS.363 | -
PGSA120: Phosphatidylglycerol synthase (n-C12:0) | CDP-1,2-didodecanoylglycerol + Glycerol 3-phosphate → CMP + H+ + Phosphatidylglycerophosphate (didodecanoyl, n-C12:0) | cytosol | 2.7.8.5 | Acinetobacter_baumannii_AB_2008_23_07_01_7__.RAST.CDS.3749 | -
PGPP120: phosphatidylglycerol phosphate phosphatase (n-C14:0) | H2O + Phosphatidylglycerophosphate (didodecanoyl, n-C12:0) → Phosphatidylglycerol (didodecanoyl, n-C12:0) + phosphate | cytosol | 3.1.3.27 | Acinetobacter_baumannii_AB_2008_23_07_01_7__.RAST.CDS.126 | -
PSSA120: Phosphatidylserine syntase (n-C12:0) | CDP-1,2-didodecanoylglycerol + L-serine → CMP + H+ + phosphatidylserine (didodecanoyl, n-C12:0) | cytosol | 2.7.8.8 | Acinetobacter_baumannii_AB_2008_23_07_01_7__.RAST.CDS.3683 | -
PSD120: Phosphatidylserine decarboxylase (n-C12:0) | H+ + phosphatidylserine (didodecanoyl, n-C12:0) → CO2 + phosphatidylethanolamine (didodecanoyl, n-C12:0) | cytosol | 4.1.1.65 | Acinetobacter_baumannii_AB_2008_23_07_01_7__.RAST.CDS.114 | -
LPLIPAL1A120: Lysophospholipase L1 (2-acylglycerophosphotidate, n-C12:0) | 1-acyl-sn-glycerol 3-phosphate(2-) + H2O → laurate + Glycerol 3-phosphate + H+ | cytosol | 3.1.1.5 | Acinetobacter_baumannii_AB_2008_23_07_01_7__.RAST.CDS.2283 or Acinetobacter_baumannii_AB_2008_23_07_01_7__.RAST.CDS.1495 or Acinetobacter_baumannii_AB_2008_23_07_01_7__.RAST.CDS.1528 or Acinetobacter_baumannii_AB_2008_23_07_01_7__.RAST.CDS.3880 | -
G3PAT140: glycerol-3-phosphate acyltransferase (C14:0) | Glycerol 3-phosphate + Myristoyl-ACP (n-C14:0ACP) → 1-tetradecanoyl-sn-glycerol 3-phosphate + acyl carrier protein | cytosol | 2.3.1.15 | Acinetobacter_baumannii_AB_2008_23_07_01_7__.RAST.CDS.696 | -
AGPAT140: 1-tetradecanoyl-sn-glycerol 3-phosphate O-acyltransferase (n-C14:0) | 1-tetradecanoyl-sn-glycerol 3-phosphate + Myristoyl-ACP (n-C14:0ACP) → acyl carrier protein + 1,2-ditetradecanoyl-sn-glycerol 3-phosphate | cytosol | 2.3.1.51 | Acinetobacter_baumannii_AB_2008_23_07_01_7__.RAST.CDS.2389 or Acinetobacter_baumannii_AB_2008_23_07_01_7__.RAST.CDS.446 | -
LPLIPAL1A140: Lysophospholipase L1 (2-acylglycerophosphotidate, n-C14:0) | 1-tetradecanoyl-sn-glycerol 3-phosphate + H2O → Glycerol 3-phosphate + H+ + tetradecanoate (n-C14:0) | cytosol | 3.1.1.5 | Acinetobacter_baumannii_AB_2008_23_07_01_7__.RAST.CDS.3880 or Acinetobacter_baumannii_AB_2008_23_07_01_7__.RAST.CDS.2283 or Acinetobacter_baumannii_AB_2008_23_07_01_7__.RAST.CDS.1495 or Acinetobacter_baumannii_AB_2008_23_07_01_7__.RAST.CDS.1528 | -
G3PAT141: glycerol-3-phosphate acyltransferase (C14:1) | Glycerol 3-phosphate + cis-tetradec-7-enoyl-[acyl-carrier protein] (n-C14:1) → 1-tetradec-7-enoyl-sn-glycerol 3-phosphate + acyl carrier protein | cytosol | 2.3.1.15 | Acinetobacter_baumannii_AB_2008_23_07_01_7__.RAST.CDS.696 | -
AGPAT141: 1-tetradec-7-enoyl-sn-glycerol 3-phosphate O-acyltransferase (n-C14:1) | 1-tetradec-7-enoyl-sn-glycerol 3-phosphate + cis-tetradec-7-enoyl-[acyl-carrier protein] (n-C14:1) → acyl carrier protein + 1,2-ditetradec-7-enoyl-sn-glycerol 3-phosphate | cytosol | 2.3.1.51 | Acinetobacter_baumannii_AB_2008_23_07_01_7__.RAST.CDS.2389 or Acinetobacter_baumannii_AB_2008_23_07_01_7__.RAST.CDS.446 | -
DASYN141: CDP-diacylglycerol synthetase (n-C14:1) | CTP + H+ + 1,2-ditetradec-7-enoyl-sn-glycerol 3-phosphate → CDP-1,2-ditetradec-7-enoylglycerol + Diphosphate | cytosol | 2.7.7.41 | Acinetobacter_baumannii_AB_2008_23_07_01_7__.RAST.CDS.363 | -
PGSA141: Phosphatidylglycerol synthase (n-C14:1) | CDP-1,2-ditetradec-7-enoylglycerol + Glycerol 3-phosphate → CMP + H+ + Phosphatidylglycerophosphate (ditetradec-7-enoyl, n-C14:1) | cytosol | 2.7.8.5 | Acinetobacter_baumannii_AB_2008_23_07_01_7__.RAST.CDS.3749 | -
PGPP141: phosphatidylglycerol phosphate phosphatase (n-C14:1) | H2O + Phosphatidylglycerophosphate (ditetradec-7-enoyl, n-C14:1) → Phosphatidylglycerol (ditetradec-7-enoyl, n-C14:1) + phosphate | cytosol | 3.1.3.27 | Acinetobacter_baumannii_AB_2008_23_07_01_7__.RAST.CDS.126 | -
PSSA141: Phosphatidylserine syntase (n-C14:1) | CDP-1,2-ditetradec-7-enoylglycerol + L-serine → CMP + H+ + phosphatidylserine (ditetradec-7-enoyl, n-C14:1) | cytosol | 2.7.8.8 | Acinetobacter_baumannii_AB_2008_23_07_01_7__.RAST.CDS.3683 | -
PSD141: Phosphatidylserine decarboxylase (n-C14:1) | H+ + phosphatidylserine (ditetradec-7-enoyl, n-C14:1) → CO2 + phosphatidylethanolamine (ditetradec-7-enoyl, n-C14:1) | cytosol | 4.1.1.65 | Acinetobacter_baumannii_AB_2008_23_07_01_7__.RAST.CDS.114 | -
LPLIPAL1A141: Lysophospholipase L1 (2-acylglycerophosphotidate, n-C14:1) | 1-tetradec-7-enoyl-sn-glycerol 3-phosphate + H2O → Glycerol 3-phosphate + H+ + tetradecenoate (n-C14:1) | cytosol | 3.1.1.5 | Acinetobacter_baumannii_AB_2008_23_07_01_7__.RAST.CDS.1495 or Acinetobacter_baumannii_AB_2008_23_07_01_7__.RAST.CDS.2283 or Acinetobacter_baumannii_AB_2008_23_07_01_7__.RAST.CDS.1528 or Acinetobacter_baumannii_AB_2008_23_07_01_7__.RAST.CDS.3880 | -
G3PAT160: glycerol-3-phosphate acyltransferase (C16:0) | Glycerol 3-phosphate + Palmitoyl-ACP (n-C16:0ACP) → 1-hexadecanoyl-sn-glycerol 3-phosphate + acyl carrier protein | cytosol | 2.3.1.15 | Acinetobacter_baumannii_AB_2008_23_07_01_7__.RAST.CDS.696 | -
ACOAAGPAT160: palmitoyl-1-acylglycerol-3-phosphate O-acyltransferase | 1-hexadecanoyl-sn-glycerol 3-phosphate + Palmitoyl-CoA (n-C16:0CoA) → CoA + 1,2-dihexadecanoyl-sn-glycerol 3-phosphate | cytosol | 2.3.1.51 | Acinetobacter_baumannii_AB_2008_23_07_01_7__.RAST.CDS.2389 or Acinetobacter_baumannii_AB_2008_23_07_01_7__.RAST.CDS.446 | -
DASYN160: CDP-diacylglycerol synthetase (n-C16:0) | CTP + H+ + 1,2-dihexadecanoyl-sn-glycerol 3-phosphate → CDP-1,2-dihexadecanoylglycerol + Diphosphate | cytosol | 2.7.7.41 | Acinetobacter_baumannii_AB_2008_23_07_01_7__.RAST.CDS.363 | -
PGSA160: Phosphatidylglycerol synthase (n-C16:0) | CDP-1,2-dihexadecanoylglycerol + Glycerol 3-phosphate → CMP + H+ + Phosphatidylglycerophosphate (dihexadecanoyl, n-C16:0) | cytosol | 2.7.8.5 | Acinetobacter_baumannii_AB_2008_23_07_01_7__.RAST.CDS.3749 | -
PGPP160: phosphatidylglycerol phosphate phosphatase (n-C16:0) | H2O + Phosphatidylglycerophosphate (dihexadecanoyl, n-C16:0) → Phosphatidylglycerol (dihexadecanoyl, n-C16:0) + phosphate | cytosol | 3.1.3.27 | Acinetobacter_baumannii_AB_2008_23_07_01_7__.RAST.CDS.126 | -
PSSA160: Phosphatidylserine syntase (n-C16:0) | CDP-1,2-dihexadecanoylglycerol + L-serine → CMP + H+ + phosphatidylserine (dihexadecanoyl, n-C16:0) | cytosol | 2.7.8.8 | Acinetobacter_baumannii_AB_2008_23_07_01_7__.RAST.CDS.3683 | -
PSD160: Phosphatidylserine decarboxylase (n-C16:0) | H+ + phosphatidylserine (dihexadecanoyl, n-C16:0) → CO2 + phosphatidylethanolamine (dihexadecanoyl, n-C16:0) | cytosol | 4.1.1.65 | Acinetobacter_baumannii_AB_2008_23_07_01_7__.RAST.CDS.114 | -
AGPAT160: 1-hexadecanoyl-sn-glycerol 3-phosphate O-acyltransferase (n-C16:0) | 1-hexadecanoyl-sn-glycerol 3-phosphate + Palmitoyl-ACP (n-C16:0ACP) → acyl carrier protein + 1,2-dihexadecanoyl-sn-glycerol 3-phosphate | cytosol | 2.3.1.51 | Acinetobacter_baumannii_AB_2008_23_07_01_7__.RAST.CDS.446 or Acinetobacter_baumannii_AB_2008_23_07_01_7__.RAST.CDS.2389 | -
LPLIPAL1A160: Lysophospholipase L1 (2-acylglycerophosphotidate, n-C16:0) | 1-hexadecanoyl-sn-glycerol 3-phosphate + H2O → Glycerol 3-phosphate + H+ + Hexadecanoate (n-C16:0) | cytosol | 3.1.1.5 | Acinetobacter_baumannii_AB_2008_23_07_01_7__.RAST.CDS.1528 or Acinetobacter_baumannii_AB_2008_23_07_01_7__.RAST.CDS.1495 or Acinetobacter_baumannii_AB_2008_23_07_01_7__.RAST.CDS.2283 or Acinetobacter_baumannii_AB_2008_23_07_01_7__.RAST.CDS.3880 | -
G3PAT161: glycerol-3-phosphate acyltransferase (C16:1) | Glycerol 3-phosphate + cis-hexadec-9-enoyl-[acyl-carrier protein] (n-C16:1) → 1-hexadec-9-enoyl-sn-glycerol 3-phosphate + acyl carrier protein | cytosol | 2.3.1.15 | Acinetobacter_baumannii_AB_2008_23_07_01_7__.RAST.CDS.696 | -
AGPAT161: 1-hexadec-7-enoyl-sn-glycerol 3-phosphate O-acyltransferase (n-C16:1) | 1-hexadec-9-enoyl-sn-glycerol 3-phosphate + cis-hexadec-9-enoyl-[acyl-carrier protein] (n-C16:1) → acyl carrier protein + 1,2-dihexadec-9-enoyl-sn-glycerol 3-phosphate | cytosol | 2.3.1.51 | Acinetobacter_baumannii_AB_2008_23_07_01_7__.RAST.CDS.2389 or Acinetobacter_baumannii_AB_2008_23_07_01_7__.RAST.CDS.446 | -
DASYN161: CDP-diacylglycerol synthetase (n-C16:1) | CTP + H+ + 1,2-dihexadec-9-enoyl-sn-glycerol 3-phosphate → CDP-1,2-dihexadec-9-enoylglycerol + Diphosphate | cytosol | 2.7.7.41 | Acinetobacter_baumannii_AB_2008_23_07_01_7__.RAST.CDS.363 | -
PGSA161: Phosphatidylglycerol synthase (n-C16:1) | CDP-1,2-dihexadec-9-enoylglycerol + Glycerol 3-phosphate → CMP + H+ + Phosphatidylglycerophosphate (dihexadec-9-enoyl, n-C16:1) | cytosol | 2.7.8.5 | Acinetobacter_baumannii_AB_2008_23_07_01_7__.RAST.CDS.3749 | -
PGPP161: phosphatidylglycerol phosphate phosphatase (n-C16:1) | H2O + Phosphatidylglycerophosphate (dihexadec-9-enoyl, n-C16:1) → Phosphatidylglycerol (dihexadec-9-enoyl, n-C16:1) + phosphate | cytosol | 3.1.3.27 | Acinetobacter_baumannii_AB_2008_23_07_01_7__.RAST.CDS.126 | -
PSSA161: Phosphatidylserine syntase (n-C16:1) | CDP-1,2-dihexadec-9-enoylglycerol + L-serine → CMP + H+ + phosphatidylserine (dihexadec-9-enoyl, n-C16:1) | cytosol | 2.7.8.8 | Acinetobacter_baumannii_AB_2008_23_07_01_7__.RAST.CDS.3683 | -
PSD161: Phosphatidylserine decarboxylase (n-C16:1) | H+ + phosphatidylserine (dihexadec-9-enoyl, n-C16:1) → CO2 + phosphatidylethanolamine (dihexadec-9enoyl, n-C16:1) | cytosol | 4.1.1.65 | Acinetobacter_baumannii_AB_2008_23_07_01_7__.RAST.CDS.114 | -
LPLIPAL1A161: Lysophospholipase L1 (2-acylglycerophosphotidate, n-C16:1) | 1-hexadec-9-enoyl-sn-glycerol 3-phosphate + H2O → Glycerol 3-phosphate + H+ + Hexadecenoate (n-C16:1) | cytosol | 3.1.1.5 | Acinetobacter_baumannii_AB_2008_23_07_01_7__.RAST.CDS.3880 or Acinetobacter_baumannii_AB_2008_23_07_01_7__.RAST.CDS.1495 or Acinetobacter_baumannii_AB_2008_23_07_01_7__.RAST.CDS.2283 or Acinetobacter_baumannii_AB_2008_23_07_01_7__.RAST.CDS.1528 | -
G3PAT180: glycerol-3-phosphate acyltransferase (C18:0) | Glycerol 3-phosphate + Octadecanoyl-ACP (n-C18:0ACP) → 1-octadecanoyl-sn-glycerol 3-phosphate + acyl carrier protein | cytosol | 2.3.1.15 | Acinetobacter_baumannii_AB_2008_23_07_01_7__.RAST.CDS.696 | -
ACOAAGPAT180: stearoyl-1-acylglycerol-3-phosphate O-acyltransferase | 1-octadecanoyl-sn-glycerol 3-phosphate + Stearoyl-CoA (n-C18:0CoA) → CoA + 1,2-dioctadecanoyl-sn-glycerol 3-phosphate | cytosol | 2.3.1.51 | Acinetobacter_baumannii_AB_2008_23_07_01_7__.RAST.CDS.446 or Acinetobacter_baumannii_AB_2008_23_07_01_7__.RAST.CDS.2389 | -
DASYN180: CDP-diacylglycerol synthetase (n-C18:0) | CTP + H+ + 1,2-dioctadecanoyl-sn-glycerol 3-phosphate → CDP-1,2-dioctadecanoylglycerol + Diphosphate | cytosol | 2.7.7.41 | Acinetobacter_baumannii_AB_2008_23_07_01_7__.RAST.CDS.363 | -
PGSA180: Phosphatidylglycerol synthase (n-C18:0) | CDP-1,2-dioctadecanoylglycerol + Glycerol 3-phosphate → CMP + H+ + Phosphatidylglycerophosphate (dioctadecanoyl, n-C18:0) | cytosol | 2.7.8.5 | Acinetobacter_baumannii_AB_2008_23_07_01_7__.RAST.CDS.3749 | -
PGPP180: phosphatidylglycerol phosphate phosphatase (n-C18:0) | H2O + Phosphatidylglycerophosphate (dioctadecanoyl, n-C18:0) → Phosphatidylglycerol (dioctadecanoyl, n-C18:0) + phosphate | cytosol | 3.1.3.27 | Acinetobacter_baumannii_AB_2008_23_07_01_7__.RAST.CDS.126 | -
PSSA180: Phosphatidylserine syntase (n-C18:0) | CDP-1,2-dioctadecanoylglycerol + L-serine → CMP + H+ + phosphatidylserine (dioctadecanoyl, n-C18:0) | cytosol | 2.7.8.8 | Acinetobacter_baumannii_AB_2008_23_07_01_7__.RAST.CDS.3683 | -
PSD180: Phosphatidylserine decarboxylase (n-C18:0) | H+ + phosphatidylserine (dioctadecanoyl, n-C18:0) → CO2 + phosphatidylethanolamine (dioctadecanoyl, n-C18:0) | cytosol | 4.1.1.65 | Acinetobacter_baumannii_AB_2008_23_07_01_7__.RAST.CDS.114 | -
AGPAT180: 1-octadecanoyl-sn-glycerol 3-phosphate O-acyltransferase (n-C18:0) | 1-octadecanoyl-sn-glycerol 3-phosphate + Octadecanoyl-ACP (n-C18:0ACP) → acyl carrier protein + 1,2-dioctadecanoyl-sn-glycerol 3-phosphate | cytosol | 2.3.1.51 | Acinetobacter_baumannii_AB_2008_23_07_01_7__.RAST.CDS.2389 or Acinetobacter_baumannii_AB_2008_23_07_01_7__.RAST.CDS.446 | -
LPLIPAL1A180: Lysophospholipase L1 (2-acylglycerophosphotidate, n-C18:0) | 1-octadecanoyl-sn-glycerol 3-phosphate + H2O → Glycerol 3-phosphate + H+ + octadecanoate (n-C18:0) | cytosol | 3.1.1.5 | Acinetobacter_baumannii_AB_2008_23_07_01_7__.RAST.CDS.3880 or Acinetobacter_baumannii_AB_2008_23_07_01_7__.RAST.CDS.1495 or Acinetobacter_baumannii_AB_2008_23_07_01_7__.RAST.CDS.2283 or Acinetobacter_baumannii_AB_2008_23_07_01_7__.RAST.CDS.1528 | -
G3PAT181: glycerol-3-phosphate acyltransferase (C18:1) | Glycerol 3-phosphate + cis-octadec-11-enoyl-[acyl-carrier protein] (n-C18:1) → 1-octadec-11-enoyl-sn-glycerol 3-phosphate + acyl carrier protein | cytosol | 2.3.1.15 | Acinetobacter_baumannii_AB_2008_23_07_01_7__.RAST.CDS.696 | -
AGPAT181: 1-octadec-7-enoyl-sn-glycerol 3-phosphate O-acyltransferase (n-C18:1) | 1-octadec-11-enoyl-sn-glycerol 3-phosphate + cis-octadec-11-enoyl-[acyl-carrier protein] (n-C18:1) → acyl carrier protein + 1,2-dioctadec-11-enoyl-sn-glycerol 3-phosphate | cytosol | 2.3.1.51 | Acinetobacter_baumannii_AB_2008_23_07_01_7__.RAST.CDS.446 or Acinetobacter_baumannii_AB_2008_23_07_01_7__.RAST.CDS.2389 | -
DASYN181: CDP-diacylglycerol synthetase (n-C18:1) | CTP + H+ + 1,2-dioctadec-11-enoyl-sn-glycerol 3-phosphate → CDP-1,2-dioctadec-11-enoylglycerol + Diphosphate | cytosol | 2.7.7.41 | Acinetobacter_baumannii_AB_2008_23_07_01_7__.RAST.CDS.363 | -
PGSA181: Phosphatidylglycerol synthase (n-C18:1) | CDP-1,2-dioctadec-11-enoylglycerol + Glycerol 3-phosphate → CMP + H+ + Phosphatidylglycerophosphate (dioctadec-11-enoyl, n-C18:1) | cytosol | 2.7.8.5 | Acinetobacter_baumannii_AB_2008_23_07_01_7__.RAST.CDS.3749 | -
PGPP181: phosphatidylglycerol phosphate phosphatase (n-C18:1) | H2O + Phosphatidylglycerophosphate (dioctadec-11-enoyl, n-C18:1) → Phosphatidylglycerol (dioctadec-11-enoyl, n-C18:1) + phosphate | cytosol | 3.1.3.27 | Acinetobacter_baumannii_AB_2008_23_07_01_7__.RAST.CDS.126 | -
PSSA181: Phosphatidylserine syntase (n-C18:1) | CDP-1,2-dioctadec-11-enoylglycerol + L-serine → CMP + H+ + phosphatidylserine (dioctadec-11-enoyl, n-C18:1) | cytosol | 2.7.8.8 | Acinetobacter_baumannii_AB_2008_23_07_01_7__.RAST.CDS.3683 | -
PSD181: Phosphatidylserine decarboxylase (n-C18:1) | H+ + phosphatidylserine (dioctadec-11-enoyl, n-C18:1) → CO2 + phosphatidylethanolamine (dioctadec-11-enoyl, n-C18:1) | cytosol | 4.1.1.65 | Acinetobacter_baumannii_AB_2008_23_07_01_7__.RAST.CDS.114 | -
LPLIPAL1A181: Lysophospholipase L1 (2-acylglycerophosphotidate, n-C18:1) | 1-octadec-11-enoyl-sn-glycerol 3-phosphate + H2O → Glycerol 3-phosphate + H+ + octadecenoate (n-C18:1) | cytosol | 3.1.1.5 | Acinetobacter_baumannii_AB_2008_23_07_01_7__.RAST.CDS.3880 or Acinetobacter_baumannii_AB_2008_23_07_01_7__.RAST.CDS.1528 or Acinetobacter_baumannii_AB_2008_23_07_01_7__.RAST.CDS.1495 or Acinetobacter_baumannii_AB_2008_23_07_01_7__.RAST.CDS.2283 | -
G3PATAI15: anteisopentadecanoyl-glycerol-3-phosphate O-acyltransferase | fa4coa,Anteiso-C15:0 CoA Anteisopentadecanoyl-CoA + Glycerol 3-phosphate + H+ → 1-anteisopentadecanoyl-sn-glycerol 3-phosphate (12-methyl-tetradecanoyl, anteiso-C15) + CoA | cytosol | 2.3.1.15 | Acinetobacter_baumannii_AB_2008_23_07_01_7__.RAST.CDS.696 | -
ACOAAGPATAI15: anteisopentadecanoyl-1-acylglycerol-3-phosphate O-acyltransferase | 1-anteisopentadecanoyl-sn-glycerol 3-phosphate (12-methyl-tetradecanoyl, anteiso-C15) + fa4coa,Anteiso-C15:0 CoA Anteisopentadecanoyl-CoA → CoA + H+ + 1,2-dianteisopentadecanoyl-sn-glycerol 3-phosphate (12-methyl-tetradecanoyl, anteiso-C15) | cytosol | 2.3.1.51 | Acinetobacter_baumannii_AB_2008_23_07_01_7__.RAST.CDS.446 or Acinetobacter_baumannii_AB_2008_23_07_01_7__.RAST.CDS.2389 | -
DASYNAI15: anteisopentadecanoyl-phosphatidate cytidylyltransferase | CTP + H+ + 1,2-dianteisopentadecanoyl-sn-glycerol 3-phosphate (12-methyl-tetradecanoyl, anteiso-C15) → CDP-1,2-dianteisopentadecanoylglycerol (12-methyl-tetradecanoyl, anteiso-C15) + Diphosphate | cytosol | 2.7.7.41 | Acinetobacter_baumannii_AB_2008_23_07_01_7__.RAST.CDS.363 | -
PGSAAI15: anteisopentadecanoyl-CDPdiacylglycerolsn-glycerol-3-phosphate 3-phosphatidyltransferase | CDP-1,2-dianteisopentadecanoylglycerol (12-methyl-tetradecanoyl, anteiso-C15) + Glycerol 3-phosphate → CMP + H+ + Phosphatidylglycerophosphate (12-methyl-tetradecanoyl, anteiso-C15) | cytosol | 2.7.8.5 | Acinetobacter_baumannii_AB_2008_23_07_01_7__.RAST.CDS.3749 | -
PGPPAI15: anteisopentadecanoyl-Phosphatidylglycerophosphate phosphohydrolase | H2O + Phosphatidylglycerophosphate (12-methyl-tetradecanoyl, anteiso-C15) → Phosphatidylglycerol (12-methyl-tetradecanoyl, anteiso-C15) + phosphate | cytosol | 3.1.3.27 | Acinetobacter_baumannii_AB_2008_23_07_01_7__.RAST.CDS.126 | -
PSSAAI15: anteisopentadecanoyl-CDPdiacylglycerol-serine O-phosphatidyltransferase | CDP-1,2-dianteisopentadecanoylglycerol (12-methyl-tetradecanoyl, anteiso-C15) + L-serine → CMP + H+ + Phosphatidylserine (12-methyl-tetradecanoyl, anteiso-C15) | cytosol | 2.7.8.8 | Acinetobacter_baumannii_AB_2008_23_07_01_7__.RAST.CDS.3683 | -
PSDAI15: anteisopentadecanoyl-phosphatidylserine decarboxylase | H+ + Phosphatidylserine (12-methyl-tetradecanoyl, anteiso-C15) → CO2 + Phosphatidylethanolamine (12-methyl-tetradecanoyl, anteiso-C15) | cytosol | 4.1.1.65 | Acinetobacter_baumannii_AB_2008_23_07_01_7__.RAST.CDS.114 | -
G3PATAI17: anteisoheptadecanoyl-glycerol-3-phosphate O-acyltransferase | fa12coa,Anteiso-C17:0 CoA Anteisoheptadecanoyl-CoA + Glycerol 3-phosphate → 1-anteisoheptadecanoyl-sn-glycerol 3-phosphate (14-methyl-hexadecanoyl, anteiso-C17) + CoA | cytosol | 2.3.1.15 | Acinetobacter_baumannii_AB_2008_23_07_01_7__.RAST.CDS.696 | -
ACOAAGPATAI17: anteisoheptadecanoyl-1-acylglycerol-3-phosphate O-acyltransferase | 1-anteisoheptadecanoyl-sn-glycerol 3-phosphate (14-methyl-hexadecanoyl, anteiso-C17) + fa12coa,Anteiso-C17:0 CoA Anteisoheptadecanoyl-CoA → CoA + 1,2-dianteisoheptadecanoyl-sn-glycerol 3-phosphate (14-methyl-hexadecanoyl, anteiso-C17) | cytosol | 2.3.1.51 | Acinetobacter_baumannii_AB_2008_23_07_01_7__.RAST.CDS.446 or Acinetobacter_baumannii_AB_2008_23_07_01_7__.RAST.CDS.2389 | -
DASYNAI17: anteisoheptadecanoyl-phosphatidate cytidylyltransferase | CTP + H+ + 1,2-dianteisoheptadecanoyl-sn-glycerol 3-phosphate (14-methyl-hexadecanoyl, anteiso-C17) → CDP-1,2-dianteisoheptadecanoylglycerol (14-methyl-hexadecanoyl, anteiso-C17) + Diphosphate | cytosol | 2.7.7.41 | Acinetobacter_baumannii_AB_2008_23_07_01_7__.RAST.CDS.363 | -
PGSAAI17: anteisoheptadecanoyl-CDPdiacylglycerolsn-glycerol-3-phosphate 3-phosphatidyltransferase | CDP-1,2-dianteisoheptadecanoylglycerol (14-methyl-hexadecanoyl, anteiso-C17) + Glycerol 3-phosphate → CMP + H+ + Phosphatidylglycerophosphate (14-methyl-hexadecanoyl, anteiso-C17) | cytosol | 2.7.8.5 | Acinetobacter_baumannii_AB_2008_23_07_01_7__.RAST.CDS.3749 | -
PGPPAI17: anteisoheptadecanoyl-Phosphatidylglycerophosphate phosphohydrolase | H2O + Phosphatidylglycerophosphate (14-methyl-hexadecanoyl, anteiso-C17) → Phosphatidylglycerol (14-methyl-hexadecanoyl, anteiso-C17) + phosphate | cytosol | 3.1.3.27 | Acinetobacter_baumannii_AB_2008_23_07_01_7__.RAST.CDS.126 | -
PSSAAI17: anteisoheptadecanoyl-CDPdiacylglycerol-serine O-phosphatidyltransferase | CDP-1,2-dianteisoheptadecanoylglycerol (14-methyl-hexadecanoyl, anteiso-C17) + L-serine → CMP + H+ + Phosphatidylserine (14-methyl-hexadecanoyl, anteiso-C17) | cytosol | 2.7.8.8 | Acinetobacter_baumannii_AB_2008_23_07_01_7__.RAST.CDS.3683 | -
PSDAI17: anteisoheptadecanoyl-phosphatidylserine decarboxylase | H+ + Phosphatidylserine (14-methyl-hexadecanoyl, anteiso-C17) → CO2 + Phosphatidylethanolamine (14-methyl-hexadecanoyl, anteiso-C17) | cytosol | 4.1.1.65 | Acinetobacter_baumannii_AB_2008_23_07_01_7__.RAST.CDS.114 | -
G3PATI14: isotetradecanoyl-glycerol-3-phosphate O-acyltransferase | Glycerol 3-phosphate + H+ + fa1coa,Iso-C14:0 CoA Isotetradecanoyl-CoA → 1-isotetradecanoyl-sn-glycerol 3-phosphate (12-methyl-tridecanoyl, iso-C14) + CoA | cytosol | 2.3.1.15 | Acinetobacter_baumannii_AB_2008_23_07_01_7__.RAST.CDS.696 | -
ACOAAGPATI14: isotetradecanoyl-1-acylglycerol-3-phosphate O-acyltransferase | 1-isotetradecanoyl-sn-glycerol 3-phosphate (12-methyl-tridecanoyl, iso-C14) + fa1coa,Iso-C14:0 CoA Isotetradecanoyl-CoA → CoA + H+ + 1,2-diisotetradecanoyl-sn-glycerol 3-phosphate (12-methyl-tridecanoyl, iso-C14) | cytosol | 2.3.1.51 | Acinetobacter_baumannii_AB_2008_23_07_01_7__.RAST.CDS.2389 or Acinetobacter_baumannii_AB_2008_23_07_01_7__.RAST.CDS.446 | -
DASYNI14: isotetradecanoyl-phosphatidate cytidylyltransferase | CTP + H+ + 1,2-diisotetradecanoyl-sn-glycerol 3-phosphate (12-methyl-tridecanoyl, iso-C14) → CDP-1,2-diisotetradecanoylglycerol (12-methyl-tridecanoyl, iso-C14) + Diphosphate | cytosol | 2.7.7.41 | Acinetobacter_baumannii_AB_2008_23_07_01_7__.RAST.CDS.363 | -
PGSAI14: isotetradecanoyl-CDPdiacylglycerolsn-glycerol-3-phosphate 3-phosphatidyltransferase | CDP-1,2-diisotetradecanoylglycerol (12-methyl-tridecanoyl, iso-C14) + Glycerol 3-phosphate → CMP + H+ + Phosphatidylglycerophosphate (12-methyltridecanoyl, iso-C14) | cytosol | 2.7.8.5 | Acinetobacter_baumannii_AB_2008_23_07_01_7__.RAST.CDS.3749 | -
PGPPI14: isotetradecanoyl-Phosphatidylglycerophosphate phosphohydrolase | H2O + Phosphatidylglycerophosphate (12-methyltridecanoyl, iso-C14) → Phosphatidylglycerol (12-methyltridecanoyl, iso-C14) + phosphate | cytosol | 3.1.3.27 | Acinetobacter_baumannii_AB_2008_23_07_01_7__.RAST.CDS.126 | -